Vitamin B6 metabolism in Lacticaseibacillus rhamnosus
Subsystem of Lactobacillus rhamnosus strain BPL15 (Tjmoutinho/Lactobacillus), a genome-scale metabolic model of Lacticaseibacillus rhamnosus. It holds 6 reactions and 4 genes.
The model file names no subsystems; reactions are grouped by the subsystem or pathway that their identifiers have in BiGG, VMH, KEGG or MetaCyc, so a group may be only a fragment of its pathway.

1. D-erythrose 4-phosphate:NAD+ oxidoreductase (rxn01331_c), EC 1.2.1.72
   H2O + NAD + D-Erythrose4-phosphate -> NADH + 2 H+ + 4-Phosphoerythronate  (cytosol)
   Genes: 47715__SBML_DOTwSBML_DOT__peg_._2842

2. ATP:pyridoxal 5'-phosphotransferase (rxn00124_c), EC 2.7.1.35
   ATP + Pyridoxal <-> ADP + Pyridoxal phosphate + H+  (cytosol)
   Genes: 47715__SBML_DOTwSBML_DOT__peg_._230 or 47715__SBML_DOTwSBML_DOT__peg_._1604

3. O-Phospho-4-hydroxy-L-threonine phospho-lyase (adding water) (rxn03446_c), EC 4.2.3.1
   H2O + 4-(Phosphonooxy)-threonine -> Phosphate + 4-Hydroxy-L-threonine  (cytosol)
   Genes: 47715__SBML_DOTwSBML_DOT__peg_._1603

4. ATP:pyridoxine 5'-phosphotransferase (rxn01396_c), EC 2.7.1.-, 2.7.1.35
   ATP + Pyridoxol <-> ADP + H+ + Pyridoxine phosphate  (cytosol)
   Genes: 47715__SBML_DOTwSBML_DOT__peg_._230 or 47715__SBML_DOTwSBML_DOT__peg_._1604

5. ATP:pyridoxal 5'-phosphotransferase (rxn01807_c), EC 2.7.1.35
   ATP + PM <-> ADP + H+ + Pyridoxamine phosphate  (cytosol)
   Genes: 47715__SBML_DOTwSBML_DOT__peg_._230 or 47715__SBML_DOTwSBML_DOT__peg_._1604

6. Pyridoxal 5-phosphate synthase (rxn05144_c)
   L-Glutamine + Glyceraldehyde3-phosphate + D-Ribulose5-phosphate -> 3 H2O + Phosphate + Pyridoxal phosphate + L-Glutamate + H+  (cytosol)

Genes: 47715__SBML_DOTwSBML_DOT__peg_._2842, 47715__SBML_DOTwSBML_DOT__peg_._230, 47715__SBML_DOTwSBML_DOT__peg_._1604, 47715__SBML_DOTwSBML_DOT__peg_._1603